A KEGG organism pathway
Organism: Chryseobacterium sp. IHB B 17019 (Prokaryotes > Bacteria > Bacteroidota > Chryseobacterium)
Projected from a reference pathway through KEGG orthologs, so not all of it need apply to this organism.

Reaction sequence 1 (genes listed for only part of it):
1. Phenylacetic acid => Phenylacetyl-CoA. ATP + Phenylacetic acid + CoA <=> AMP + Diphosphate + Phenylacetyl-CoA (R02539, EC 6.2.1.30). Catalysed by phenylacetate-CoA ligase: ATE47_14395, ATE47_18435.
2. Phenylacetyl-CoA => 2-(1,2-Epoxy-1,2-dihydrophenyl)acetyl-CoA. Phenylacetyl-CoA + Oxygen + NADPH + H+ <=> 2-(1,2-Epoxy-1,2-dihydrophenyl)acetyl-CoA + H2O + NADP+ (R09838, EC 1.14.13.149). Catalysed by ring-1,2-phenylacetyl-CoA epoxidase subunit PaaA: paaA (ATE47_14385); ring-1,2-phenylacetyl-CoA epoxidase subunit PaaB: paaB (ATE47_14375); ring-1,2-phenylacetyl-CoA epoxidase subunit PaaC: ATE47_14370; ring-1,2-phenylacetyl-CoA epoxidase subunit PaaD: ATE47_14365; ring-1,2-phenylacetyl-CoA epoxidase subunit PaaE: ATE47_06825, ATE47_11320, ATE47_14390.
3. 2-(1,2-Epoxy-1,2-dihydrophenyl)acetyl-CoA <=> 2-Oxepin-2(3H)-ylideneacetyl-CoA (R09837, EC 5.3.3.18). Catalysed by 2-(1,2-epoxy-1,2-dihydrophenyl)acetyl-CoA isomerase: ATE47_14360.
4. 2-Oxepin-2(3H)-ylideneacetyl-CoA => 3-Oxo-5,6-dehydrosuberyl-CoA semialdehyde. 2-Oxepin-2(3H)-ylideneacetyl-CoA + H2O <=> 3-Oxo-5,6-dehydrosuberyl-CoA semialdehyde (R09836, EC 3.3.2.12). Catalysed by oxepin-CoA hydrolase / 3-oxo-5,6-dehydrosuberyl-CoA semialdehyde dehydrogenase: ATE47_14325.
5. 3-Oxo-5,6-dehydrosuberyl-CoA semialdehyde => 3-Oxo-5,6-dehydrosuberyl-CoA. 3-Oxo-5,6-dehydrosuberyl-CoA semialdehyde + NADP+ + H2O <=> 3-Oxo-5,6-dehydrosuberyl-CoA + NADPH + H+ (R09820, EC 1.2.1.91). Catalysed by oxepin-CoA hydrolase / 3-oxo-5,6-dehydrosuberyl-CoA semialdehyde dehydrogenase: ATE47_14325.
6. 3-Oxo-5,6-dehydrosuberyl-CoA => 5-Carboxy-2-pentenoyl-CoA. 3-Oxo-5,6-dehydrosuberyl-CoA + CoA <=> 5-Carboxy-2-pentenoyl-CoA + Acetyl-CoA (R09839, EC 2.3.1.223). Catalysed by 2-(1,2-epoxy-1,2-dihydrophenyl)acetyl-CoA isomerase: ATE47_14360.
7. 5-Carboxy-2-pentenoyl-CoA => (3S)-3-Hydroxyadipyl-CoA. Reaction R06942. No gene is listed for this step.
8. (3S)-3-Hydroxyadipyl-CoA => 3-Oxoadipyl-CoA. (3S)-3-Hydroxyadipyl-CoA + NAD+ <=> 3-Oxoadipyl-CoA + NADH + H+ (R06941, EC 1.1.1.157). Catalysed by 3-hydroxybutyryl-CoA dehydrogenase: ATE47_09175, ATE47_14355.
9. 3-Oxoadipyl-CoA => Succinyl-CoA. Reaction R00829. No gene is listed for this step.

Further reactions:
  Phenylacetyl-CoA => Phenylacetic acid. Phenylacetyl-CoA + H2O <=> Phenylacetic acid + CoA (R09840, EC 3.1.2.-). Catalysed by acyl-CoA thioesterase: ATE47_14345.
  Phenylpyruvate <=> L-Phenylalanine. L-Phenylalanine + 2-Oxoglutarate <=> Phenylpyruvate + L-Glutamate (R00694, EC 2.6.1.1). Catalysed by aspartate aminotransferase: ATE47_06380, ATE47_07735, ATE47_12010.
  Phenylpyruvate => 2-Hydroxyphenylacetate. Phenylpyruvate + Oxygen <=> 2-Hydroxyphenylacetate + CO2 (R01372, EC 1.13.11.27). Catalysed by 4-hydroxyphenylpyruvate dioxygenase: ATE47_01980.
  L-Phenylalanine => 2-Phenylacetamide. L-Phenylalanine + Oxygen <=> 2-Phenylacetamide + CO2 (R00698, EC 1.11.1.21). Catalysed by catalase-peroxidase: ATE47_11960.

Name of this pathway: Phenylalanine metabolism - Chryseobacterium sp. IHB B 17019
KEGG pathway cih00360
Class: Metabolism > Amino acid metabolism
